One subsystem of Path2Models BMID000000140851, a genome-scale metabolic model of Bacillus amyloliquefaciens (strain FZB42): 4 reactions and 4 genes.
The model assigns no subsystems; reactions are grouped by the KEGG pathway of their KEGG reaction, so a group may be only a fragment of its pathway. Arrows are two-way because the pipeline did not curate directions.

reaction | equation | compartment | EC | gene rule | PMID
dTDP-6-deoxy-L-talose:NADP+ 4-oxidoreductase | H(+) + dTDP-4-dehydro-6-deoxy-L-mannose(2-) + NADPH ⇌ NADP(+) + dTDP-6-deoxy-beta-L-mannose | intracellular | 1.1.1.133, 1.1.1.134 | rfbD [RBAM_035070] | -
dTDP-4-dehydro-6-deoxy-D-glucose 3,5-epimerase | dTDP-4-dehydro-6-deoxy-L-mannose(2-) ⇌ dTDP-4-dehydro-6-deoxy-alpha-D-glucose | intracellular | 5.1.3.13 | RBAM_RS17720 [RBAM_035060] | -
dTDPglucose 4,6-hydro-lyase | H2O + dTDP-4-dehydro-6-deoxy-alpha-D-glucose ⇌ dTDP-alpha-D-glucose | intracellular | 4.2.1.46 | rfbB [RBAM_035080] | -
dTTP:alpha-D-glucose-1-phosphate thymidylyltransferase | H(+) + diphosphate(3-) + dTDP-alpha-D-glucose ⇌ H(+) + dTTP(3-) + alpha-D-glucose 1-phosphate(2-) | intracellular | 2.7.7.24, 2.7.7.33 | RBAM_RS17735 [RBAM_035090] | -

Genes: rfbD, RBAM_RS17720, rfbB, RBAM_RS17735

Subsystem: Polyketide sugar unit biosynthesis